Organism: Rattus norvegicus
Category: Metabolic

Description:
A triglyceride (TG, triacylglycerol, TAG, or triacylglyceride) is an ester derived from glycerol and three fatty acids. Triglycerides are the main constituents of body fat in humans and other animals, as well as vegetable fat. They are also present in the blood to enable the bidirectional transference of adipose fat and blood glucose from the liver, and are a major component of human skin oils (Wikipedia). De novo biosynthesis of triglycerides is also known as the phosphatidic acid pathway, and it is mainly associated with the liver and adipose tissue. All membrane-localized enzymes are coloured dark green in the image. First, dihydroxyacetone phosphate (or glycerone phosphate) from glycolysis is used by the cytosolic enzyme glycerol-3-phosphate dehydrogenase [NAD(+)] to synthesize sn-glycerol 3-phosphate. Second, the mitochondrial outer membrane enzyme glycerol-3-phosphate acyltransferase esterifies an acyl-group to the sn-1 position of sn-glycerol 3-phosphate to form 1-acyl-sn-glycerol 3-phosphate (lysophosphatidic acid or LPA). The next three steps are localized to the endoplasmic reticulum membrane. The enzyme 1-acyl-sn-glycerol-3-phosphate acyltransferase converts LPA into phosphatidic acid (1,2-diacyl-sn-glycerol 3-phosphate) by esterifying an acyl-group to the sn-2 position of the glycerol backbone. Next, magnesium-dependent phosphatidate phosphatase catalyzes the conversion of phosphatidic acid into diacylglycerol. Last, the enzyme diacylglycerol O-acyltransferase synthesizes triacylglycerol from diacylglycerol and a fatty acyl-CoA.

Proteins:
Glycerol-3-phosphate dehydrogenase [NAD(+)] (Gpd1l, D3ZAP9); Glycerol-3-phosphate acyltransferase 2, mitochondrial (Gpat2, D3ZI76); 1-acylglycerol-3-phosphate O-acyltransferase 1; Lipin 2; Diacylglycerol O-acyltransferase 1 (Dgat1, Q9ERM3)

Metabolites:
Coenzyme A; DG(i-20:0/17:0/0:0); Dihydroxyacetone phosphate; Glycerol 3-phosphate; Heptadecanoyl-CoA; Hydrogen Ion; Isoeicosanoyl-CoA; Isotetracosanoyl-CoA; LPA(i-20:0/0:0); NAD; NADH; PA(i-20:0/17:0); Phosphate; TG(i-20:0/17:0/i-24:0); Water

Reactions and transport:
1. NADH + Dihydroxyacetone phosphate + Hydrogen Ion => NAD + Glycerol 3-phosphate; catalysed by Glycerol-3-phosphate dehydrogenase [NAD(+)], cytoplasmic (Gpd1l)
2. Isoeicosanoyl-CoA + Glycerol 3-phosphate => Coenzyme A + LPA(i-20:0/0:0); catalysed by Glycerol-3-phosphate acyltransferase 2, mitochondrial (Gpat2)
3. Transport: LPA(i-20:0/0:0) [Mitochondrial Outer Membrane] => LPA(i-20:0/0:0) [Endoplasmic Reticulum Membrane]
4. Heptadecanoyl-CoA + LPA(i-20:0/0:0) => Coenzyme A + PA(i-20:0/17:0); catalysed by 1-acylglycerol-3-phosphate O-acyltransferase 1
5. Water + PA(i-20:0/17:0) => DG(i-20:0/17:0/0:0) + Phosphate; catalysed by Lipin 2
6. Isotetracosanoyl-CoA + DG(i-20:0/17:0/0:0) => Coenzyme A + TG(i-20:0/17:0/i-24:0); catalysed by Diacylglycerol O-acyltransferase (Dgat1)

Linked pathways:
Glycolysis via Dihydroxyacetone phosphate

Pathway: De Novo Triacylglycerol Biosynthesis TG(i-20:0/17:0/i-24:0) (SMP0107418, PW108459)